A KEGG organism pathway
Organism: Loktanella salsilacus (Prokaryotes > Bacteria > Alphaproteobacteria > Loktanella)
The steps and any description are KEGG's general ones. This genome's genes are matched to them by orthology.

[Reaction sequence 1]
1) Acetyl-[acyl-carrier protein] + Malonyl-[acyl-carrier protein] => Acetoacetyl-[acp]. Acetyl-[acyl-carrier protein] + Malonyl-[acyl-carrier protein] <=> Acetoacetyl-[acp] + CO2 + Acyl-carrier protein (R04355, EC 2.3.1.179, 2.3.1.41). Catalysed by 3-oxoacyl-[acyl-carrier-protein] synthase I: KBK07_03215; 3-oxoacyl-[acyl-carrier-protein] synthase II: fabF (KBK07_08510).
2) Acetoacetyl-[acp] => (3R)-3-Hydroxybutanoyl-[acyl-carrier protein]. (3R)-3-Hydroxybutanoyl-[acyl-carrier protein] + NADP+ <=> Acetoacetyl-[acp] + NADPH + H+ (R04533, EC 1.1.1.100). Catalysed by 3-oxoacyl-[acyl-carrier protein] reductase: KBK07_00440, KBK07_04140, KBK07_04145, fabG (KBK07_08520), KBK07_08840.
3) (3R)-3-Hydroxybutanoyl-[acyl-carrier protein] => But-2-enoyl-[acyl-carrier protein]. (3R)-3-Hydroxybutanoyl-[acyl-carrier protein] <=> But-2-enoyl-[acyl-carrier protein] + H2O (R04428, EC 4.2.1.59). Catalysed by 3-hydroxyacyl-[acyl-carrier protein] dehydratase / trans-2-decenoyl-[acyl-carrier protein] isomerase: fabA (KBK07_03220); 3-hydroxyacyl-[acyl-carrier-protein] dehydratase: fabZ (KBK07_06750).
4) But-2-enoyl-[acyl-carrier protein] => Butyryl-[acp]. Butyryl-[acp] + NAD+ <=> But-2-enoyl-[acyl-carrier protein] + NADH + H+ (R04429, EC 1.3.1.9). Catalysed by enoyl-[acyl-carrier protein] reductase I: KBK07_03210, fabI (KBK07_05970), fabI (KBK07_06120). Alternatively: Butyryl-[acp] + NADP+ <=> But-2-enoyl-[acyl-carrier protein] + NADPH + H+ (R04430, EC 1.3.1.10). Catalysed by enoyl-[acyl-carrier protein] reductase I: KBK07_03210, fabI.
5) Butyryl-[acp] + Malonyl-[acyl-carrier protein] => 3-Oxohexanoyl-[acp]. Butyryl-[acp] + Malonyl-[acyl-carrier protein] <=> 3-Oxohexanoyl-[acp] + CO2 + Acyl-carrier protein (R04952, EC 2.3.1.179, 2.3.1.41). Catalysed by 3-oxoacyl-[acyl-carrier-protein] synthase I: KBK07_03215; 3-oxoacyl-[acyl-carrier-protein] synthase II: fabF.
6) 3-Oxohexanoyl-[acp] => (3R)-3-Hydroxyhexanoyl-[acyl-carrier protein]. (3R)-3-Hydroxyhexanoyl-[acyl-carrier protein] + NADP+ <=> 3-Oxohexanoyl-[acp] + NADPH + H+ (R04953, EC 1.1.1.100). Catalysed by 3-oxoacyl-[acyl-carrier protein] reductase: KBK07_00440, KBK07_04140, KBK07_04145, fabG, KBK07_08840.
7) (3R)-3-Hydroxyhexanoyl-[acyl-carrier protein] => trans-Hex-2-enoyl-[acp]. (3R)-3-Hydroxyhexanoyl-[acyl-carrier protein] <=> trans-Hex-2-enoyl-[acp] + H2O (R04954, EC 4.2.1.59). Catalysed by 3-hydroxyacyl-[acyl-carrier protein] dehydratase / trans-2-decenoyl-[acyl-carrier protein] isomerase: fabA; 3-hydroxyacyl-[acyl-carrier-protein] dehydratase: fabZ.
8) trans-Hex-2-enoyl-[acp] => Hexanoyl-[acp]. Hexanoyl-[acp] + NAD+ <=> trans-Hex-2-enoyl-[acp] + NADH + H+ (R04955, EC 1.3.1.9). Catalysed by enoyl-[acyl-carrier protein] reductase I: KBK07_03210, fabI. Alternatively: Hexanoyl-[acp] + NADP+ <=> trans-Hex-2-enoyl-[acp] + NADPH + H+ (R04956, EC 1.3.1.10). Catalysed by enoyl-[acyl-carrier protein] reductase I: KBK07_03210, fabI.
9) Hexanoyl-[acp] + Malonyl-[acyl-carrier protein] => 3-Oxooctanoyl-[acp]. Hexanoyl-[acp] + Malonyl-[acyl-carrier protein] <=> 3-Oxooctanoyl-[acp] + CO2 + Acyl-carrier protein (R04957, EC 2.3.1.179, 2.3.1.41). Catalysed by 3-oxoacyl-[acyl-carrier-protein] synthase I: KBK07_03215; 3-oxoacyl-[acyl-carrier-protein] synthase II: fabF.
10) 3-Oxooctanoyl-[acp] => (3R)-3-Hydroxyoctanoyl-[acyl-carrier protein]. (3R)-3-Hydroxyoctanoyl-[acyl-carrier protein] + NADP+ <=> 3-Oxooctanoyl-[acp] + NADPH + H+ (R04536, EC 1.1.1.100). Catalysed by 3-oxoacyl-[acyl-carrier protein] reductase: KBK07_00440, KBK07_04140, KBK07_04145, fabG, KBK07_08840.
11) (3R)-3-Hydroxyoctanoyl-[acyl-carrier protein] => trans-Oct-2-enoyl-[acp]. (3R)-3-Hydroxyoctanoyl-[acyl-carrier protein] <=> trans-Oct-2-enoyl-[acp] + H2O (R04537, EC 4.2.1.59). Catalysed by 3-hydroxyacyl-[acyl-carrier protein] dehydratase / trans-2-decenoyl-[acyl-carrier protein] isomerase: fabA; 3-hydroxyacyl-[acyl-carrier-protein] dehydratase: fabZ.
12) trans-Oct-2-enoyl-[acp] => Octanoyl-[acp]. Octanoyl-[acp] + NAD+ <=> trans-Oct-2-enoyl-[acp] + NADH + H+ (R04958, EC 1.3.1.9). Catalysed by enoyl-[acyl-carrier protein] reductase I: KBK07_03210, fabI. Alternatively: Octanoyl-[acp] + NADP+ <=> trans-Oct-2-enoyl-[acp] + NADPH + H+ (R04959, EC 1.3.1.10). Catalysed by enoyl-[acyl-carrier protein] reductase I: KBK07_03210, fabI.
13) Octanoyl-[acp] + Malonyl-[acyl-carrier protein] => 3-Oxodecanoyl-[acp]. Octanoyl-[acp] + Malonyl-[acyl-carrier protein] <=> 3-Oxodecanoyl-[acp] + CO2 + Acyl-carrier protein (R04960, EC 2.3.1.179, 2.3.1.41). Catalysed by 3-oxoacyl-[acyl-carrier-protein] synthase I: KBK07_03215; 3-oxoacyl-[acyl-carrier-protein] synthase II: fabF.
14) 3-Oxodecanoyl-[acp] => (3R)-3-Hydroxydecanoyl-[acyl-carrier protein]. (3R)-3-Hydroxydecanoyl-[acyl-carrier protein] + NADP+ <=> 3-Oxodecanoyl-[acp] + NADPH (R04534, EC 1.1.1.100). Catalysed by 3-oxoacyl-[acyl-carrier protein] reductase: KBK07_00440, KBK07_04140, KBK07_04145, fabG, KBK07_08840.
15) (3R)-3-Hydroxydecanoyl-[acyl-carrier protein] => trans-Dec-2-enoyl-[acp]. (3R)-3-Hydroxydecanoyl-[acyl-carrier protein] <=> trans-Dec-2-enoyl-[acp] + H2O (R04535, EC 4.2.1.59). Catalysed by 3-hydroxyacyl-[acyl-carrier protein] dehydratase / trans-2-decenoyl-[acyl-carrier protein] isomerase: fabA; 3-hydroxyacyl-[acyl-carrier-protein] dehydratase: fabZ.
16) trans-Dec-2-enoyl-[acp] => Decanoyl-[acp]. Decanoyl-[acp] + NAD+ <=> trans-Dec-2-enoyl-[acp] + NADH + H+ (R04961, EC 1.3.1.9). Catalysed by enoyl-[acyl-carrier protein] reductase I: KBK07_03210, fabI. Alternatively: Decanoyl-[acp] + NADP+ <=> trans-Dec-2-enoyl-[acp] + NADPH + H+ (R04962, EC 1.3.1.10). Catalysed by enoyl-[acyl-carrier protein] reductase I: KBK07_03210, fabI.
17) Decanoyl-[acp] + Malonyl-[acyl-carrier protein] => 3-Oxododecanoyl-[acp]. Decanoyl-[acp] + Malonyl-[acyl-carrier protein] <=> 3-Oxododecanoyl-[acp] + CO2 + Acyl-carrier protein (R04963, EC 2.3.1.179, 2.3.1.41). Catalysed by 3-oxoacyl-[acyl-carrier-protein] synthase I: KBK07_03215; 3-oxoacyl-[acyl-carrier-protein] synthase II: fabF.
18) 3-Oxododecanoyl-[acp] => (3R)-3-Hydroxydodecanoyl-[acyl-carrier protein]. (3R)-3-Hydroxydodecanoyl-[acyl-carrier protein] + NADP+ <=> 3-Oxododecanoyl-[acp] + NADPH + H+ (R04964, EC 1.1.1.100). Catalysed by 3-oxoacyl-[acyl-carrier protein] reductase: KBK07_00440, KBK07_04140, KBK07_04145, fabG, KBK07_08840.
19) (3R)-3-Hydroxydodecanoyl-[acyl-carrier protein] => trans-Dodec-2-enoyl-[acp]. (3R)-3-Hydroxydodecanoyl-[acyl-carrier protein] <=> trans-Dodec-2-enoyl-[acp] + H2O (R04965, EC 4.2.1.59). Catalysed by 3-hydroxyacyl-[acyl-carrier protein] dehydratase / trans-2-decenoyl-[acyl-carrier protein] isomerase: fabA; 3-hydroxyacyl-[acyl-carrier-protein] dehydratase: fabZ.
20) trans-Dodec-2-enoyl-[acp] => Dodecanoyl-[acyl-carrier protein]. Dodecanoyl-[acyl-carrier protein] + NAD+ <=> trans-Dodec-2-enoyl-[acp] + NADH + H+ (R04724, EC 1.3.1.9). Catalysed by enoyl-[acyl-carrier protein] reductase I: KBK07_03210, fabI. Alternatively: Dodecanoyl-[acyl-carrier protein] + NADP+ <=> trans-Dodec-2-enoyl-[acp] + NADPH + H+ (R04725, EC 1.3.1.10). Catalysed by enoyl-[acyl-carrier protein] reductase I: KBK07_03210, fabI.
21) Dodecanoyl-[acyl-carrier protein] + Malonyl-[acyl-carrier protein] => 3-Oxotetradecanoyl-[acp]. Dodecanoyl-[acyl-carrier protein] + Malonyl-[acyl-carrier protein] <=> 3-Oxotetradecanoyl-[acp] + CO2 + Acyl-carrier protein (R04726, EC 2.3.1.179, 2.3.1.41). Catalysed by 3-oxoacyl-[acyl-carrier-protein] synthase I: KBK07_03215; 3-oxoacyl-[acyl-carrier-protein] synthase II: fabF.
22) 3-Oxotetradecanoyl-[acp] => (3R)-3-Hydroxytetradecanoyl-[acyl-carrier protein]. (3R)-3-Hydroxytetradecanoyl-[acyl-carrier protein] + NADP+ <=> 3-Oxotetradecanoyl-[acp] + NADPH + H+ (R04566, EC 1.1.1.100). Catalysed by 3-oxoacyl-[acyl-carrier protein] reductase: KBK07_00440, KBK07_04140, KBK07_04145, fabG, KBK07_08840.
23) (3R)-3-Hydroxytetradecanoyl-[acyl-carrier protein] => trans-Tetradec-2-enoyl-[acp]. (3R)-3-Hydroxytetradecanoyl-[acyl-carrier protein] <=> trans-Tetradec-2-enoyl-[acp] + H2O (R04568, EC 4.2.1.59). Catalysed by 3-hydroxyacyl-[acyl-carrier protein] dehydratase / trans-2-decenoyl-[acyl-carrier protein] isomerase: fabA; 3-hydroxyacyl-[acyl-carrier-protein] dehydratase: fabZ.
24) trans-Tetradec-2-enoyl-[acp] => Tetradecanoyl-[acp]. Tetradecanoyl-[acp] + NAD+ <=> trans-Tetradec-2-enoyl-[acp] + NADH + H+ (R04966, EC 1.3.1.9). Catalysed by enoyl-[acyl-carrier protein] reductase I: KBK07_03210, fabI. Alternatively: Tetradecanoyl-[acp] + NADP+ <=> trans-Tetradec-2-enoyl-[acp] + NADPH + H+ (R04967, EC 1.3.1.10). Catalysed by enoyl-[acyl-carrier protein] reductase I: KBK07_03210, fabI.
25) Tetradecanoyl-[acp] + Malonyl-[acyl-carrier protein] => 3-Oxohexadecanoyl-[acp]. Tetradecanoyl-[acp] + Malonyl-[acyl-carrier protein] <=> 3-Oxohexadecanoyl-[acp] + CO2 + Acyl-carrier protein (R04968, EC 2.3.1.179, 2.3.1.41). Catalysed by 3-oxoacyl-[acyl-carrier-protein] synthase I: KBK07_03215; 3-oxoacyl-[acyl-carrier-protein] synthase II: fabF.
26) 3-Oxohexadecanoyl-[acp] => (3R)-3-Hydroxypalmitoyl-[acyl-carrier protein]. (3R)-3-Hydroxypalmitoyl-[acyl-carrier protein] + NADP+ <=> 3-Oxohexadecanoyl-[acp] + NADPH + H+ (R04543, EC 1.1.1.100). Catalysed by 3-oxoacyl-[acyl-carrier protein] reductase: KBK07_00440, KBK07_04140, KBK07_04145, fabG, KBK07_08840.
27) (3R)-3-Hydroxypalmitoyl-[acyl-carrier protein] => trans-Hexadec-2-enoyl-[acp]. (3R)-3-Hydroxypalmitoyl-[acyl-carrier protein] <=> trans-Hexadec-2-enoyl-[acp] + H2O (R04544, EC 4.2.1.59). Catalysed by 3-hydroxyacyl-[acyl-carrier protein] dehydratase / trans-2-decenoyl-[acyl-carrier protein] isomerase: fabA; 3-hydroxyacyl-[acyl-carrier-protein] dehydratase: fabZ.
28) trans-Hexadec-2-enoyl-[acp] => Hexadecanoyl-[acp]. Hexadecanoyl-[acp] + NAD+ <=> trans-Hexadec-2-enoyl-[acp] + NADH + H+ (R04969, EC 1.3.1.9). Catalysed by enoyl-[acyl-carrier protein] reductase I: KBK07_03210, fabI. Alternatively: Hexadecanoyl-[acp] + NADP+ <=> trans-Hexadec-2-enoyl-[acp] + NADPH + H+ (R04970, EC 1.3.1.10). Catalysed by enoyl-[acyl-carrier protein] reductase I: KBK07_03210, fabI.

[Reaction sequence 2 (genes listed for only part of it)]
1) Palmitoyl-CoA => trans-Hexadec-2-enoyl-CoA. Palmitoyl-CoA + FAD <=> trans-Hexadec-2-enoyl-CoA + FADH2 (R01279, EC 1.3.8.7). Catalysed by acyl-CoA dehydrogenase: KBK07_07810, KBK07_09305.
2) trans-Hexadec-2-enoyl-CoA <=> (S)-3-Hydroxyhexadecanoyl-CoA. (S)-3-Hydroxyhexadecanoyl-CoA <=> trans-Hexadec-2-enoyl-CoA + H2O (R04738, EC 4.2.1.17). Catalysed by 3-hydroxyacyl-CoA dehydrogenase / enoyl-CoA hydratase / 3-hydroxybutyryl-CoA epimerase: KBK07_10665.
3) (S)-3-Hydroxyhexadecanoyl-CoA <=> 3-Oxopalmitoyl-CoA. (S)-3-Hydroxyhexadecanoyl-CoA + NAD+ <=> 3-Oxopalmitoyl-CoA + NADH + H+ (R04737, EC 1.1.1.35). Catalysed by 3-hydroxyacyl-CoA dehydrogenase / enoyl-CoA hydratase / 3-hydroxybutyryl-CoA epimerase: KBK07_10665; 3-hydroxyacyl-CoA dehydrogenase: KBK07_09515.
4) 3-Oxopalmitoyl-CoA <=> Tetradecanoyl-CoA + Acetyl-CoA. Reaction R03991. No gene is listed for this step.
5) Tetradecanoyl-CoA => trans-Tetradec-2-enoyl-CoA. Tetradecanoyl-CoA + FAD <=> trans-Tetradec-2-enoyl-CoA + FADH2 (R03990, EC 1.3.8.7). Catalysed by acyl-CoA dehydrogenase: KBK07_07810, KBK07_09305.
6) trans-Tetradec-2-enoyl-CoA <=> (S)-3-Hydroxytetradecanoyl-CoA. (S)-3-Hydroxytetradecanoyl-CoA <=> trans-Tetradec-2-enoyl-CoA + H2O (R04740, EC 4.2.1.17). Catalysed by 3-hydroxyacyl-CoA dehydrogenase / enoyl-CoA hydratase / 3-hydroxybutyryl-CoA epimerase: KBK07_10665.
7) (S)-3-Hydroxytetradecanoyl-CoA <=> 3-Oxotetradecanoyl-CoA. (S)-3-Hydroxytetradecanoyl-CoA + NAD+ <=> 3-Oxotetradecanoyl-CoA + NADH (R04739, EC 1.1.1.35). Catalysed by 3-hydroxyacyl-CoA dehydrogenase / enoyl-CoA hydratase / 3-hydroxybutyryl-CoA epimerase: KBK07_10665; 3-hydroxyacyl-CoA dehydrogenase: KBK07_09515.
8) 3-Oxotetradecanoyl-CoA <=> Lauroyl-CoA + Acetyl-CoA. Reaction R03858. No gene is listed for this step.
9) Lauroyl-CoA => 2-trans-Dodecenoyl-CoA. Lauroyl-CoA + FAD <=> 2-trans-Dodecenoyl-CoA + FADH2 (R03857, EC 1.3.8.7). Catalysed by acyl-CoA dehydrogenase: KBK07_07810, KBK07_09305.
10) 2-trans-Dodecenoyl-CoA <=> (S)-3-Hydroxydodecanoyl-CoA. (S)-3-Hydroxydodecanoyl-CoA <=> 2-trans-Dodecenoyl-CoA + H2O (R04170, EC 4.2.1.17). Catalysed by 3-hydroxyacyl-CoA dehydrogenase / enoyl-CoA hydratase / 3-hydroxybutyryl-CoA epimerase: KBK07_10665.
11) (S)-3-Hydroxydodecanoyl-CoA <=> 3-Oxododecanoyl-CoA. (S)-3-Hydroxydodecanoyl-CoA + NAD+ <=> 3-Oxododecanoyl-CoA + NADH + H+ (R04741, EC 1.1.1.35). Catalysed by 3-hydroxyacyl-CoA dehydrogenase / enoyl-CoA hydratase / 3-hydroxybutyryl-CoA epimerase: KBK07_10665; 3-hydroxyacyl-CoA dehydrogenase: KBK07_09515.
12) 3-Oxododecanoyl-CoA <=> Decanoyl-CoA + Acetyl-CoA. Reaction R04742. No gene is listed for this step.
13) Decanoyl-CoA => trans-Dec-2-enoyl-CoA. Decanoyl-CoA + FAD <=> trans-Dec-2-enoyl-CoA + FADH2 (R04754, EC 1.3.8.7). Catalysed by acyl-CoA dehydrogenase: KBK07_07810, KBK07_09305.
14) trans-Dec-2-enoyl-CoA <=> (S)-Hydroxydecanoyl-CoA. (S)-Hydroxydecanoyl-CoA <=> trans-Dec-2-enoyl-CoA + H2O (R04744, EC 4.2.1.17). Catalysed by 3-hydroxyacyl-CoA dehydrogenase / enoyl-CoA hydratase / 3-hydroxybutyryl-CoA epimerase: KBK07_10665.
15) (S)-Hydroxydecanoyl-CoA <=> 3-Oxodecanoyl-CoA. (S)-Hydroxydecanoyl-CoA + NAD+ <=> 3-Oxodecanoyl-CoA + NADH + H+ (R04743, EC 1.1.1.35). Catalysed by 3-hydroxyacyl-CoA dehydrogenase: KBK07_09515.
16) 3-Oxodecanoyl-CoA <=> Octanoyl-CoA + Acetyl-CoA. Reaction R03778. No gene is listed for this step.
17) Octanoyl-CoA => trans-Oct-2-enoyl-CoA. Octanoyl-CoA + FAD <=> trans-Oct-2-enoyl-CoA + FADH2 (R03777, EC 1.3.8.7). Catalysed by acyl-CoA dehydrogenase: KBK07_07810, KBK07_09305.
18) trans-Oct-2-enoyl-CoA <=> (S)-3-Hydroxyoctanoyl-CoA. (S)-3-Hydroxyoctanoyl-CoA <=> trans-Oct-2-enoyl-CoA + H2O (R04746, EC 4.2.1.17). Catalysed by 3-hydroxyacyl-CoA dehydrogenase / enoyl-CoA hydratase / 3-hydroxybutyryl-CoA epimerase: KBK07_10665.
19) (S)-3-Hydroxyoctanoyl-CoA <=> 3-Oxooctanoyl-CoA. (S)-3-Hydroxyoctanoyl-CoA + NAD+ <=> 3-Oxooctanoyl-CoA + NADH + H+ (R04745, EC 1.1.1.35). Catalysed by 3-hydroxyacyl-CoA dehydrogenase / enoyl-CoA hydratase / 3-hydroxybutyryl-CoA epimerase: KBK07_10665; 3-hydroxyacyl-CoA dehydrogenase: KBK07_09515.
20) 3-Oxooctanoyl-CoA <=> Hexanoyl-CoA + Acetyl-CoA. Reaction R04747. No gene is listed for this step.
21) Hexanoyl-CoA => trans-Hex-2-enoyl-CoA. Hexanoyl-CoA + FAD <=> trans-Hex-2-enoyl-CoA + FADH2 (R04751, EC 1.3.8.7). Catalysed by acyl-CoA dehydrogenase: KBK07_07810, KBK07_09305.
22) trans-Hex-2-enoyl-CoA <=> (S)-Hydroxyhexanoyl-CoA. (S)-Hydroxyhexanoyl-CoA <=> trans-Hex-2-enoyl-CoA + H2O (R04749, EC 4.2.1.17). Catalysed by 3-hydroxyacyl-CoA dehydrogenase / enoyl-CoA hydratase / 3-hydroxybutyryl-CoA epimerase: KBK07_10665.
23) (S)-Hydroxyhexanoyl-CoA <=> 3-Oxohexanoyl-CoA. (S)-Hydroxyhexanoyl-CoA + NAD+ <=> 3-Oxohexanoyl-CoA + NADH + H+ (R04748, EC 1.1.1.35). Catalysed by 3-hydroxyacyl-CoA dehydrogenase / enoyl-CoA hydratase / 3-hydroxybutyryl-CoA epimerase: KBK07_10665; 3-hydroxyacyl-CoA dehydrogenase: KBK07_09515.
24) 3-Oxohexanoyl-CoA <=> Butanoyl-CoA + Acetyl-CoA. Acetyl-CoA + Butanoyl-CoA <=> CoA + 3-Oxohexanoyl-CoA (R01177, EC 2.3.1.9). Catalysed by acetyl-CoA C-acetyltransferase: KBK07_09510, KBK07_10655, KBK07_12195, KBK07_13310, KBK07_13415, KBK07_14715, KBK07_17840.
25) Butanoyl-CoA <=> Crotonoyl-CoA. Butanoyl-CoA + FAD <=> FADH2 + Crotonoyl-CoA (R01175, EC 1.3.8.7). Catalysed by acyl-CoA dehydrogenase: KBK07_07810, KBK07_09305.
26) Crotonoyl-CoA <=> (S)-3-Hydroxybutanoyl-CoA. (S)-3-Hydroxybutanoyl-CoA <=> Crotonoyl-CoA + H2O (R03026, EC 4.2.1.17). Catalysed by 3-hydroxyacyl-CoA dehydrogenase / enoyl-CoA hydratase / 3-hydroxybutyryl-CoA epimerase: KBK07_10665.
27) (S)-3-Hydroxybutanoyl-CoA <=> Acetoacetyl-CoA. (S)-3-Hydroxybutanoyl-CoA + NAD+ <=> Acetoacetyl-CoA + NADH + H+ (R01975, EC 1.1.1.35). Catalysed by 3-hydroxyacyl-CoA dehydrogenase / enoyl-CoA hydratase / 3-hydroxybutyryl-CoA epimerase: KBK07_10665; 3-hydroxyacyl-CoA dehydrogenase: KBK07_09515.
28) Acetoacetyl-CoA <=> Acetyl-CoA. 2 Acetyl-CoA <=> CoA + Acetoacetyl-CoA (R00238, EC 2.3.1.9). Catalysed by acetyl-CoA C-acetyltransferase: KBK07_09510, KBK07_10655, KBK07_12195, KBK07_13310, KBK07_13415, KBK07_14715, KBK07_17840.

[Reaction sequence 3 (genes listed for only part of it)]
1) Acetyl-CoA => Malonyl-CoA. ATP + Acetyl-CoA + HCO3- <=> ADP + Orthophosphate + Malonyl-CoA (R00742, EC 6.4.1.2). Catalysed by acetyl-CoA carboxylase, biotin carboxylase subunit: KBK07_04105, accC (KBK07_05085); acetyl-CoA carboxylase carboxyl transferase subunit alpha: KBK07_02445; acetyl-CoA carboxylase carboxyl transferase subunit beta: KBK07_12080; acetyl-CoA carboxylase biotin carboxyl carrier protein: KBK07_04100, accB (KBK07_05090).
2) Malonyl-CoA => Malonyl-[acyl-carrier protein]. Malonyl-CoA + Acyl-carrier protein <=> CoA + Malonyl-[acyl-carrier protein] (R01626, EC 2.3.1.39). Catalysed by [acyl-carrier-protein] S-malonyltransferase: fabD (KBK07_08525).
3) From the substrate of step 1: Acetyl-CoA => Acetyl-[acyl-carrier protein]. Reaction R01624. No gene is listed for this step.
4) Acetyl-[acyl-carrier protein] + Malonyl-[acyl-carrier protein] => Acetoacetyl-[acp]. Reaction R04355 (KBK07_03215, fabF), as in step 1 of reaction sequence 1.
  Alternative to steps 3-4: Acetyl-CoA + Malonyl-[acyl-carrier protein] => Acetoacetyl-[acp]. Acetyl-CoA + Malonyl-[acyl-carrier protein] <=> Acetoacetyl-[acp] + CoA + CO2 (R10707, EC 2.3.1.180). Catalysed by 3-oxoacyl-[acyl-carrier-protein] synthase III: KBK07_08160.

[Further reactions]
  Hexadecanoic acid => Palmitoyl-CoA. ATP + Hexadecanoic acid + CoA <=> AMP + Palmitoyl-CoA + Diphosphate (R01280, EC 6.2.1.3). Catalysed by long-chain-fatty-acid---CoA ligase: KBK07_00230, KBK07_13410.
  Hexadecanoyl-[acp] => 3-Oxostearoyl-[acp]. Hexadecanoyl-[acp] + Malonyl-[acyl-carrier protein] <=> 3-Oxostearoyl-[acp] + Acyl-carrier protein + CO2 (R07762, EC 2.3.1.179, 2.3.1.41). Catalysed by 3-oxoacyl-[acyl-carrier-protein] synthase I: KBK07_03215; 3-oxoacyl-[acyl-carrier-protein] synthase II: fabF.
  3-Oxostearoyl-[acp] => (3R)-3-Hydroxyoctadecanoyl-[acyl-carrier protein]. 3-Oxostearoyl-[acp] + NADPH + H+ <=> (3R)-3-Hydroxyoctadecanoyl-[acyl-carrier protein] + NADP+ (R07763, EC 1.1.1.100). Catalysed by 3-oxoacyl-[acyl-carrier protein] reductase: KBK07_00440, KBK07_04140, KBK07_04145, fabG, KBK07_08840.
  (3R)-3-Hydroxyoctadecanoyl-[acyl-carrier protein] => (2E)-Octadecenoyl-[acp]. (3R)-3-Hydroxyoctadecanoyl-[acyl-carrier protein] <=> (2E)-Octadecenoyl-[acp] + H2O (R07764, EC 2.3.1.-, 4.2.1.-). Catalysed by 3-hydroxyacyl-[acyl-carrier-protein] dehydratase: fabZ.
  (2E)-Octadecenoyl-[acp] => Octadecanoyl-[acyl-carrier protein]. (2E)-Octadecenoyl-[acp] + NADH + H+ <=> Octadecanoyl-[acyl-carrier protein] + NAD+ (R07765, EC 1.3.1.9). Catalysed by enoyl-[acyl-carrier protein] reductase I: KBK07_03210, fabI.

The pathway described above: Fatty acid metabolism - Loktanella salsilacus
KEGG pathway lsal01212
Class: Pathway map

[Modules complete in this genome]
  beta-Oxidation, acyl-CoA synthesis (M00086)
  Fatty acid biosynthesis, initiation (M00082)
  Fatty acid biosynthesis, elongation (M00083)
  beta-Oxidation (M00087)
